Andres (Talon-Jost/SynCom): p-cymene degradation to p-cumate
Organism: an organism or community that the file does not name
5 reactions and 26 genes.

reaction | equation | compartment | EC | gene rule | PMID
rxn01032_c0: Benzaldehyde:NAD+ oxidoreductase | H2O + NAD + Benzaldehyde ⇌ 2 H+ + NADH + Benzoate | cytosol | 1.2.1.28 | gnl_DSMZ_unitig_0_quiver_consensus_1266850_1265372 or gnl_DSMZ_unitig_0_quiver_consensus_1271596_1270181 or gnl_DSMZ_unitig_0_quiver_consensus_2336076_2337554 or gnl_DSMZ_unitig_0_quiver_consensus_240730_242166 or gnl_DSMZ_unitig_0_quiver_consensus_2675802_2677316 or gnl_DSMZ_unitig_0_quiver_consensus_3129301_3130752 or gnl_DSMZ_unitig_0_quiver_consensus_3474537_3475964 or gnl_DSMZ_unitig_0_quiver_consensus_3929091_3930542 or gnl_DSMZ_unitig_0_quiver_consensus_398703_397282 or gnl_DSMZ_unitig_0_quiver_consensus_4062040_4060589 or gnl_DSMZ_unitig_0_quiver_consensus_4098368_4096917 or gnl_DSMZ_unitig_0_quiver_consensus_4192410_4190962 or gnl_DSMZ_unitig_0_quiver_consensus_4339104_4340543 or gnl_DSMZ_unitig_0_quiver_consensus_5575893_5574448 or gnl_DSMZ_unitig_0_quiver_consensus_5932829_5931387 or gnl_DSMZ_unitig_0_quiver_consensus_6231957_6233459 or gnl_DSMZ_unitig_0_quiver_consensus_6529499_6530944 or gnl_DSMZ_unitig_0_quiver_consensus_6859512_6858040 | -
rxn01918_c0: Gentisate aldehyde:NAD+ oxidoreductase | H2O + NAD + Gentisate aldehyde ⇌ 2 H+ + NADH + Gentisate | cytosol | 1.2.1.29 | gnl_DSMZ_unitig_0_quiver_consensus_1266850_1265372 or gnl_DSMZ_unitig_0_quiver_consensus_1271596_1270181 or gnl_DSMZ_unitig_0_quiver_consensus_2336076_2337554 or gnl_DSMZ_unitig_0_quiver_consensus_240730_242166 or gnl_DSMZ_unitig_0_quiver_consensus_2675802_2677316 or gnl_DSMZ_unitig_0_quiver_consensus_3129301_3130752 or gnl_DSMZ_unitig_0_quiver_consensus_3474537_3475964 or gnl_DSMZ_unitig_0_quiver_consensus_3929091_3930542 or gnl_DSMZ_unitig_0_quiver_consensus_398703_397282 or gnl_DSMZ_unitig_0_quiver_consensus_4062040_4060589 or gnl_DSMZ_unitig_0_quiver_consensus_4098407_4096932 or gnl_DSMZ_unitig_0_quiver_consensus_4192410_4190962 or gnl_DSMZ_unitig_0_quiver_consensus_4339104_4340543 or gnl_DSMZ_unitig_0_quiver_consensus_5575893_5574448 or gnl_DSMZ_unitig_0_quiver_consensus_5932829_5931387 or gnl_DSMZ_unitig_0_quiver_consensus_6231957_6233459 or gnl_DSMZ_unitig_0_quiver_consensus_6529499_6530944 or gnl_DSMZ_unitig_0_quiver_consensus_6859512_6858040 | -
rxn01943_c0: 4-Hydroxyphenylacetaldehyde:NAD+ oxidoreductase | H2O + NAD + 4-Hydroxyphenylacetaldehyde ⇌ 2 H+ + NADH + 4-Hydroxyphenylacetate | cytosol | 1.2.1.5 | gnl_DSMZ_unitig_0_quiver_consensus_1266793_1265372 or gnl_DSMZ_unitig_0_quiver_consensus_1271596_1270181 or gnl_DSMZ_unitig_0_quiver_consensus_2336076_2337554 or gnl_DSMZ_unitig_0_quiver_consensus_240754_242169 or gnl_DSMZ_unitig_0_quiver_consensus_2675802_2677316 or gnl_DSMZ_unitig_0_quiver_consensus_3129274_3130752 or gnl_DSMZ_unitig_0_quiver_consensus_3474489_3475952 or gnl_DSMZ_unitig_0_quiver_consensus_3929091_3930542 or gnl_DSMZ_unitig_0_quiver_consensus_398703_397282 or gnl_DSMZ_unitig_0_quiver_consensus_4062040_4060589 or gnl_DSMZ_unitig_0_quiver_consensus_4098407_4096932 or gnl_DSMZ_unitig_0_quiver_consensus_4192410_4190968 or gnl_DSMZ_unitig_0_quiver_consensus_4339104_4340543 or gnl_DSMZ_unitig_0_quiver_consensus_5575875_5574460 or gnl_DSMZ_unitig_0_quiver_consensus_5932829_5931387 or gnl_DSMZ_unitig_0_quiver_consensus_6231957_6233459 or gnl_DSMZ_unitig_0_quiver_consensus_6529499_6530944 or gnl_DSMZ_unitig_0_quiver_consensus_6859512_6858040 | -
rxn02364_c0: 3,4-Dihydroxyphenylacetaldehyde:NAD+ oxidoreductase | H2O + NAD + Protocatechuatealdehyde ⇌ 2 H+ + NADH + Homoprotocatechuate | cytosol | 1.2.1.5 | gnl_DSMZ_unitig_0_quiver_consensus_1266850_1265372 or gnl_DSMZ_unitig_0_quiver_consensus_1271596_1270181 or gnl_DSMZ_unitig_0_quiver_consensus_2336076_2337554 or gnl_DSMZ_unitig_0_quiver_consensus_240730_242166 or gnl_DSMZ_unitig_0_quiver_consensus_2675802_2677316 or gnl_DSMZ_unitig_0_quiver_consensus_3129301_3130752 or gnl_DSMZ_unitig_0_quiver_consensus_3474489_3475952 or gnl_DSMZ_unitig_0_quiver_consensus_3929091_3930542 or gnl_DSMZ_unitig_0_quiver_consensus_398703_397282 or gnl_DSMZ_unitig_0_quiver_consensus_4062040_4060589 or gnl_DSMZ_unitig_0_quiver_consensus_4098407_4096932 or gnl_DSMZ_unitig_0_quiver_consensus_4192410_4190962 or gnl_DSMZ_unitig_0_quiver_consensus_4339104_4340543 or gnl_DSMZ_unitig_0_quiver_consensus_5575875_5574460 or gnl_DSMZ_unitig_0_quiver_consensus_5932829_5931387 or gnl_DSMZ_unitig_0_quiver_consensus_6231957_6233459 or gnl_DSMZ_unitig_0_quiver_consensus_6529499_6530944 or gnl_DSMZ_unitig_0_quiver_consensus_6630116_6631471 or gnl_DSMZ_unitig_0_quiver_consensus_6859512_6858040 | -
rxn03550_c0: p-cumic aldehyde:NAD+ oxidoreductase | H2O + NAD + Cuminaldehyde ⇌ 2 H+ + NADH + p-Cumate | cytosol | 1.2.1.29 | gnl_DSMZ_unitig_0_quiver_consensus_1266850_1265372 or gnl_DSMZ_unitig_0_quiver_consensus_1271596_1270181 or gnl_DSMZ_unitig_0_quiver_consensus_2336076_2337554 or gnl_DSMZ_unitig_0_quiver_consensus_240730_242166 or gnl_DSMZ_unitig_0_quiver_consensus_2675802_2677316 or gnl_DSMZ_unitig_0_quiver_consensus_3129301_3130752 or gnl_DSMZ_unitig_0_quiver_consensus_3474537_3475964 or gnl_DSMZ_unitig_0_quiver_consensus_3929091_3930542 or gnl_DSMZ_unitig_0_quiver_consensus_398703_397282 or gnl_DSMZ_unitig_0_quiver_consensus_4062040_4060589 or gnl_DSMZ_unitig_0_quiver_consensus_4098407_4096932 or gnl_DSMZ_unitig_0_quiver_consensus_4192410_4190962 or gnl_DSMZ_unitig_0_quiver_consensus_4339104_4340543 or gnl_DSMZ_unitig_0_quiver_consensus_5575893_5574448 or gnl_DSMZ_unitig_0_quiver_consensus_5932829_5931387 or gnl_DSMZ_unitig_0_quiver_consensus_6231957_6233459 or gnl_DSMZ_unitig_0_quiver_consensus_6529499_6530944 or gnl_DSMZ_unitig_0_quiver_consensus_6859512_6858040 | -